1653434.9 (emmamglass/ProbioticsAndWomensHealth): Galactose metabolism
Organism: Sellimonas intestinalis
21 reactions and 34 genes.
The model file names no subsystems; reactions are grouped by the subsystem or pathway that their identifiers have in BiGG, VMH, KEGG or MetaCyc, so a group may be only a fragment of its pathway.
The model names genes by KEGG entries, such as mbry:B1812_17370. These are probably homologs, not this organism's own genes.

1. 4-epimerase, EC 5.1.3.2
   UDP-glucose <-> UDP-galactose  (cytosol)
   Genes: mbry:B1812_17370 or rto:RTO_26890

2. UDPglucose:alpha-D-galactose-1-phosphate uridylyltransferase, EC 2.7.7.12
   D-Galactose 1-phosphate + UDP-glucose <-> UDP-galactose + Glucose-1-phosphate  (cytosol)
   Genes: rob:CK5_02260

3. UDP-D-galactopyranose furanomutase, EC 5.4.99.9
   UDP-galactose <-> UDP-D-galacto-1,4-furanose  (cytosol)
   Genes: atm:ANT_29290 or blau:DQQ01_04725

4. ATP:D-tagatose-6-phosphate 1-phosphotransferase, EC 2.7.1.11, 2.7.1.144, 2.7.1.56
   D-Tagatose 6-phosphate + ATP <-> D-Tagatose 1,6-biphosphate + ADP + H+  (cytosol)
   Genes: rgn:RGna_13130 or rto:RTO_02210 or csci:HDCHBGLK_00366 or csci:HDCHBGLK_01449

5. CTP:D-Tagatose 6-phosphate 1-phosphotransferase, EC 2.7.1.11
   CTP + D-Tagatose 6-phosphate <-> H+ + CDP + D-Tagatose 1,6-biphosphate  (cytosol)
   Genes: csci:HDCHBGLK_01449

6. ITP:D-Tagatose 6-phosphate 1-phosphotransferase, EC 2.7.1.11
   ITP + D-Tagatose 6-phosphate <-> H+ + IDP + D-Tagatose 1,6-biphosphate  (cytosol)
   Genes: csci:HDCHBGLK_01449

7. UTP:D-Tagatose 6-phosphate 1-phosphotransferase, EC 2.7.1.11
   UTP + D-Tagatose 6-phosphate <-> UDP + H+ + D-Tagatose 1,6-biphosphate  (cytosol)
   Genes: csci:HDCHBGLK_01449

8. Protein-N(pai)-phosphohistidine:sugar N(pai)-phosphotransferase, EC 2.7.1.69
   beta-Lactose + Protein N-pros-phosphohistidine <-> Lactose-6-phosphate + Protein histidine  (cytosol)
   Genes: str:Sterm_3458 or csb:CLSA_c41100

9. Lactose galactohydrolase, EC 3.2.1.108
   H2O + beta-Lactose <-> beta D-Galactose + ALPHA-D-GLUCOSE  (cytosol)
   Genes: grc:GI584_08315 or tth:TT_P0220 or sgo:SGO_1486 or csh:Closa_0062 or lrs:PX52LOC_03356 or mbas:ALGA_0699 or rob:CK5_36690 or pcx:LPB68_09250 or bpro:PMF13cell1_00265 or pib:BBD41_27145

10. Sucrose Alpha-Glucohydrolase, EC 3.2.1.10, 3.2.1.20, 3.2.1.26
   Sucrose + H2O <-> D-Fructose + ALPHA-D-GLUCOSE  (cytosol)
   Genes: gwc:GWCH70_0704 or cbe:Cbei_0735 or rum:CK1_11550 or bpro:PMF13cell1_04826 or bhu:bhn_I0283 or coo:CCU_14190 or arb:A9P82_00655 or csci:HDCHBGLK_01304

11. Stachyose Fructohydrolase, EC 3.2.1.26
   Stachyose + H2O <-> Manninotriose + D-Fructose  (cytosol)
   Genes: bpro:PMF13cell1_04826 or coo:CCU_14190

12. Raffinose Fructohydrolase, EC 3.2.1.26
   Melitose + H2O <-> Melibiose + D-Fructose  (cytosol)
   Genes: bpro:PMF13cell1_04826 or coo:CCU_14190

13. Melibiose Galactohydrolase, EC 3.2.1.22
   H2O + Melibiose <-> alpha-D-Galactose + ALPHA-D-GLUCOSE  (cytosol)
   Genes: acac:EYQ97_10470 or rgn:RGna_17200 or rto:RTO_25230 or bbe:BBR47_28160

14. R06070, EC 3.2.1.-, 3.2.1.22
   H2O + Melitose <-> Sucrose + alpha-D-Galactose  (cytosol)
   Genes: acac:EYQ97_10470 or rgn:RGna_17200 or rto:RTO_25230 or bbe:BBR47_28160

15. R03634, EC 3.2.1.22
   H2O + Stachyose <-> Melitose + alpha-D-Galactose  (cytosol)
   Genes: acac:EYQ97_10470 or rgn:RGna_17200 or rto:RTO_25230 or bbe:BBR47_28160

16. Manninotriose Galactohydrolase, EC 3.2.1.22
   H2O + Manninotriose <-> Galactose + Melibiose  (cytosol)
   Genes: acac:EYQ97_10470 or rgn:RGna_17200 or rto:RTO_25230 or bbe:BBR47_28160

17. Galactosylglycerol Galactohydrolase, EC 3.2.1.22
   Galactosylglycerol + H2O <-> Glycerol + Galactose  (cytosol)
   Genes: acac:EYQ97_10470 or rgn:RGna_17200 or rto:RTO_25230 or bbe:BBR47_28160

18. Melibiitol Galactohydrolase, EC 3.2.1.22
   Melibiitol + H2O <-> Sorbitol + Galactose  (cytosol)
   Genes: acac:EYQ97_10470 or rgn:RGna_17200 or rto:RTO_25230 or bbe:BBR47_28160

19. Epimelibiose Galactohydrolase, EC 3.2.1.22
   Epimelibiose + H2O <-> D-Mannose + Galactose  (cytosol)
   Genes: acac:EYQ97_10470 or rgn:RGna_17200 or rto:RTO_25230 or bbe:BBR47_28160

20. 3-O-Alpha-D-Galactosyl-1D-Myo-Inositol Galactohydrolase, EC 3.2.1.22
   Galactinol + H2O <-> Galactose + L-Inositol  (cytosol)
   Genes: acac:EYQ97_10470 or rgn:RGna_17200 or rto:RTO_25230 or bbe:BBR47_28160

21. ATP:D-galactose 1-phosphotransferase, EC 2.7.1.6
   ATP + Galactose <-> ADP + H+ + D-Galactose 1-phosphate  (cytosol)
   Genes: csci:HDCHBGLK_01716

Genes: gwc:GWCH70_0704, cbe:Cbei_0735, rum:CK1_11550, bpro:PMF13cell1_04826, bhu:bhn_I0283, coo:CCU_14190, arb:A9P82_00655, csci:HDCHBGLK_01304, mbry:B1812_17370, rto:RTO_26890, rgn:RGna_13130, rto:RTO_02210, csci:HDCHBGLK_00366, csci:HDCHBGLK_01449, str:Sterm_3458, csb:CLSA_c41100, grc:GI584_08315, tth:TT_P0220, sgo:SGO_1486, csh:Closa_0062, lrs:PX52LOC_03356, mbas:ALGA_0699, rob:CK5_36690, pcx:LPB68_09250, bpro:PMF13cell1_00265, pib:BBD41_27145, acac:EYQ97_10470, rgn:RGna_17200, rto:RTO_25230, bbe:BBR47_28160, rob:CK5_02260, atm:ANT_29290, blau:DQQ01_04725, csci:HDCHBGLK_01716